One subsystem of all_models_refined (auz107/DS_Lab), a genome-scale metabolic model of Synechocystis sp. PCC 6803: 6 reactions and 6 genes.

1. alcohol dehydrogenase (glycerol), EC 1.1.1.21, 1.1.1.72
   H+ + NADH + D-Glyceraldehyde ⇌ NAD+ + Glycerol  (cytosol)
   Genes: sll0990

2. Glycerol dehydrogenase, EC 1.1.1.6
   NAD+ + Glycerol → H+ + NADH + Dihydroxyacetone  (cytosol)
   Genes: slr1167

3. glycerol kinase, EC 2.7.1.30
   ATP + Glycerol → ADP + H+ + Glycerol 3-phosphate  (cytosol)
   Genes: slr1672

4. glycerol-3-phosphate dehydrogenase (FAD), EC 1.1.5.3, 1.1.99.5
   FAD + Glycerol 3-phosphate → Dihydroxyacetone phosphate + FADH2  (cytosol)
   Genes: sll1085

5. glycerol-3-phosphate dehydrogenase (NAD), EC 1.1.1.94
   NAD+ + Glycerol 3-phosphate ⇌ H+ + NADH + Dihydroxyacetone phosphate  (cytosol)
   Genes: slr1755

6. D-Glyceraldehyde dehydrogenase, EC 1.2.1.3
   NAD+ + H2O + D-Glyceraldehyde ⇌ 2 H+ + NADH + (R)-Glycerate  (cytosol)
   Genes: slr0091

Genes: sll0990, sll1085, slr1755, slr0091, slr1167, slr1672

Subsystem: Glycerolipid metabolism